iEco1335_W3110 (cslavenc/allofbiologyateth): Transport, Outer Membrane
Organism: an organism or community that the file does not name
39 reactions and 26 genes.

reaction | equation | compartment | EC | gene rule | PMID
1,4-alpha-D-glucan transport via diffusion (extracellular to periplasm) irreversible | 1,4-alpha-D-glucan [extracellular] → 1,4-alpha-D-glucan [periplasm] | several | - | ECK4028 | -
N-acetylneuraminate transport via diffusion (extracellular to periplasm) | N-Acetylneuraminate [extracellular] ⇌ N-Acetylneuraminate [periplasm] | several | - | (ECK4302) or (ECK0920) or (ECK2207) | -
adenosine transport via diffusion (extracellular to periplasm) | Adenosine [extracellular] ⇌ Adenosine [periplasm] | several | - | ECK0405 | -
Adenosylcobalimin transport via ton system (extermal) | H+ [periplasm] + Adenosylcobalamin [extracellular] → H+ [cytosol] + Adenosylcobalamin [periplasm] | several | - | ECK1246 and ECK2998 and ECK2999 and ECK3958 | -
aerobactin secretion (to extracellular) | H+ [periplasm] + aerobactin minus Fe3 [periplasm] → aerobactin minus Fe3 [extracellular] + H+ [cytosol] | several | - | NONE | -
aerobactin transport via ton system (extracellular) | Aerobactin [extracellular] + H+ [periplasm] → Aerobactin [periplasm] + H+ [cytosol] | several | - | NONE | -
Cobinamide transport via ton system (extermal) | Cobinamide [extracellular] + H+ [periplasm] → H+ [cytosol] + Cobinamide [periplasm] | several | - | ECK1246 and ECK2998 and ECK2999 and ECK3958 | -
Cob(1)alamin transport via ton system (extermal) | Cob(I)alamin [extracellular] + H+ [periplasm] → Cob(I)alamin [periplasm] + H+ [cytosol] | several | - | ECK1246 and ECK2998 and ECK2999 and ECK3958 | -
Coprogen transport via ton system (extracellular) | coprogen [extracellular] + H+ [periplasm] → coprogen [periplasm] + H+ [cytosol] | several | - | ECK1088 and ECK1246 and ECK2998 and ECK2999 | -
copper transport out via proton antiport | Cu+ [cytosol] + H+ [extracellular] → H+ [cytosol] + Cu+ [extracellular] | several | - | ECK0564 and ECK0565 and ECK0566 and ECK0567 | -
deoxyadenosine transport via diffusion (extracellular to periplasm) | Deoxyadenosine [extracellular] ⇌ Deoxyadenosine [periplasm] | several | - | ECK0405 | -
deoxycytidine transport via diffusion (extracellular to periplasm) | Deoxycytidine [extracellular] ⇌ Deoxycytidine [periplasm] | several | - | ECK0405 | -
Fatty acid (dodecanoate) transport via facilitated irreversible diffusion (extracellular to periplasm) | Dodecanoate (n-C12:0) [extracellular] → Dodecanoate (n-C12:0) [periplasm] | several | - | ECK2338 | -
deoxyuridine transport via diffusion (extracellular to periplasm) | Deoxyuridine [extracellular] ⇌ Deoxyuridine [periplasm] | several | - | ECK0405 | -
ferric-dicitrate transport via ton system (extracellular) | H+ [periplasm] + Fe(III)dicitrate [extracellular] → Fe(III)dicitrate [periplasm] + H+ [cytosol] | several | - | ECK1246 and ECK2998 and ECK2999 and ECK4281 | -
ferric 2,3-dihydroxybenzoylserine transport via ton system (extracellular) | ferric 2,3-dihydroxybenzoylserine [extracellular] + H+ [periplasm] → ferric 2,3-dihydroxybenzoylserine [periplasm] + H+ [cytosol] | several | - | (ECK0794 and ECK1246 and ECK2998 and ECK2999) or (ECK1246 and ECK2148 and ECK2998 and ECK2999) | -
Fe(III)hydroxamine transport via ton system (extracellular) | Fe(III)hydroxamate [extracellular] + H+ [periplasm] → Fe(III)hydroxamate [periplasm] + H+ [cytosol] | several | - | ECK0149 and ECK1246 and ECK2998 and ECK2999 | -
ferrichrome transport via ton system (extracellular) | Ferrichrome [extracellular] + H+ [periplasm] → H+ [cytosol] + Ferrichrome [periplasm] | several | - | ECK0149 and ECK1246 and ECK2998 and ECK2999 | -
Fe-enterobactin transport via ton system (extracellular) | H+ [periplasm] + Fe-enterobactin [extracellular] → Fe-enterobactin [periplasm] + H+ [cytosol] | several | - | ECK0576 and ECK1246 and ECK2998 and ECK2999 | -
ferroxamine transport via ton system (extracellular) | H+ [periplasm] + ferroxamine [extracellular] → ferroxamine [periplasm] + H+ [cytosol] | several | - | ECK0149 and ECK1246 and ECK2998 and ECK2999 | -
D-glucoseMaltotriose transport via diffusion (extracellular to periplasm) irreversible | D-Glucose [extracellular] → D-Glucose [periplasm] | several | - | ECK4028 | -
Guanine transport via diffusion (extracellular to periplasm) | Guanine [extracellular] ⇌ Guanine [periplasm] | several | - | ECK0405 | -
H2O transport via diffusion (extracellular to periplasm) | H2O [extracellular] ⇌ H2O [periplasm] | several | - | (ECK1372) or (ECK0920) or (ECK2207) or (ECK0242) or (ECK3868) or (ECK1315) or (ECK0948) or (spontaneous) | -
Hexadecanoate transport via facilitated irreversible diffusion (extracellular to periplasm) | Hexadecanoate (n-C16:0) [extracellular] → Hexadecanoate (n-C16:0) [periplasm] | several | - | ECK2338 | -
Hexadecenoate transport via facilitated irreversible diffusion (extracellular to periplasm) | Hexadecenoate (n-C16:1) [extracellular] → Hexadecenoate (n-C16:1) [periplasm] | several | - | ECK2338 | -
inosine transport via diffusion (extracellular to periplasm) | Inosine [extracellular] ⇌ Inosine [periplasm] | several | - | ECK0405 | -
KDO(2)-lipid IV A transport via vector (periplasm to extracellular) | KDO(2)-lipid IV(A) [periplasm] → KDO(2)-lipid IV(A) [extracellular] | several | - | NONE | -
maltohexaose transport via diffusion (extracellular to periplasm) irreversible | Maltohexaose [extracellular] → Maltohexaose [periplasm] | several | - | ECK4028 | -
maltopentaoseMaltotriose transport via diffusion (extracellular to periplasm) irreversible | Maltopentaose [extracellular] → Maltopentaose [periplasm] | several | - | ECK4028 | -
maltoseMaltotriose transport via diffusion (extracellular to periplasm) irreversible | Maltose [extracellular] → Maltose [periplasm] | several | - | ECK4028 | -
Maltotriose transport via diffusion (extracellular to periplasm) irreversible | Maltotriose [extracellular] → Maltotriose [periplasm] | several | - | ECK4028 | -
maltotetraoseMaltotriose transport via diffusion (extracellular to periplasm) irreversible | Maltotetraose [extracellular] → Maltotetraose [periplasm] | several | - | ECK4028 | -
myo-inositol phosphate transport via diffusion (extracellular to periplasm) | myo-Inositol hexakisphosphate [extracellular] → myo-Inositol hexakisphosphate [periplasm] | several | - | NONE | -
Octadecanoate transport via facilitated irreversible diffusion (extracellular to periplasm) | octadecanoate (n-C18:0) [extracellular] → octadecanoate (n-C18:0) [periplasm] | several | - | ECK2338 | -
Octadecenoate (n-C18:1) transport via facilitated irreversible diffusion (extracellular to periplasm) | octadecenoate (n-C18:1) [extracellular] → octadecenoate (n-C18:1) [periplasm] | several | - | ECK2338 | -
protoheme transport irreversible out via diffusion (periplasm to extracellular) | Protoheme [periplasm] → Protoheme [extracellular] | several | - | NONE | -
Tetradecanoate transport via facilitated irreversible diffusion (extracellular to periplasm) | tetradecanoate (n-C14:0) [extracellular] → tetradecanoate (n-C14:0) [periplasm] | several | - | ECK2338 | -
Tetradecenoate transport via facilitated irreversible diffusion (extracellular to periplasm) | tetradecenoate (n-C14:1) [extracellular] → tetradecenoate (n-C14:1) [periplasm] | several | - | ECK2338 | -
uridine transport via diffusion (extracellular to periplasm) | Uridine [extracellular] ⇌ Uridine [periplasm] | several | - | ECK0405 | -